One subsystem of Mycobacterium tuberculosis H37Rv.seed (wupeng1998/PEAR), a genome-scale metabolic model of Mycobacterium tuberculosis: 12 reactions and 9 genes.
The model file names no subsystems; reactions are grouped by the subsystem or pathway that their identifiers have in BiGG, VMH, KEGG or MetaCyc, so a group may be only a fragment of its pathway.

1. L-Tyrosine:2-oxoglutarate aminotransferase, EC 2.6.1.1, 2.6.1.5, 2.6.1.57
   2-Oxoglutarate + L-Tyrosine ⇌ L-Glutamate + p-hydroxyphenylpyruvate  (cytosol)
   Genes: NP_218289.1 and YP_177823.1

2. chorismate pyruvate-lyase (4-hydroxybenzoate-forming), EC 4.1.3.40
   Chorismate → Pyruvate + 4-Hydroxybenzoate  (cytosol)
   Genes: NP_217465.1

3. all-trans-octaprenyl-diphosphate:4-hydroxybenzoate 3-octaprenyltransferase, EC 2.5.1.-, 2.5.1.39
   4-Hydroxybenzoate + Farnesylfarnesylgeraniol → 3-Octaprenyl-4-hydroxybenzoate + PPi + H+  (cytosol)

4. Chorismate hydroxymutase, EC 5.4.4.2, 5.4.99.6
   Chorismate ⇌ Isochorismate  (cytosol)
   Genes: NP_217731.1

5. 2-succinyl-5-enolpyruvyl-6-hydroxy-3-cyclohexene-1-carboxylate synthase, EC 2.2.1.9
   2-Oxoglutarate + H+ + Isochorismate → CO2 + 2-Succinyl-5-enolpyruvyl-6-hydroxy-3-cyclohexene-1-carboxylate  (cytosol)
   Genes: NP_215069.1

6. 2-succinyl-6-hydroxy-2,4-cyclohexadiene-1-carboxylate synthase, EC 4.2.99.20
   2-Succinyl-5-enolpyruvyl-6-hydroxy-3-cyclohexene-1-carboxylate → Pyruvate + SHCHC  (cytosol)

7. (1R,6R)-6-hydroxy-2-succinylcyclohexa-2,4-diene-1-carboxylate hydrolyase (2-succinylbenzoate-forming), EC 4.2.1.113
   SHCHC → H2O + Succinylbenzoate  (cytosol)
   Genes: NP_215067.1

8. O-Succinylbenzoate:CoA ligase (AMP-forming), EC 6.2.1.26
   ATP + CoA + Succinylbenzoate → PPi + AMP + H+ + Succinylbenzoyl-CoA  (cytosol)
   Genes: NP_215056.1

9. 4-(2-carboxyphenyl)-4-oxobutanoyl-CoA dehydratase (cyclizing), EC 4.1.3.36
   H+ + Succinylbenzoyl-CoA → H2O + 1,4-Dihydroxy-2-naphthoyl-CoA  (cytosol)
   Genes: NP_215062.1

10. rxn03396, EC 1.14.13.-
   2-Octaprenyl-6-methoxyphenol + NADPH + O2 → H2O + NADP + H+ + 2-Octaprenyl-6-methoxy-1,4-benzoquinone  (cytosol)

11. rxn03397_c0, EC 2.1.1.201
   S-Adenosyl-L-methionine + 2-Octaprenyl-6-methoxy-1,4-benzoquinone → S-Adenosyl-homocysteine + H+ + 2-Octaprenyl-3-methyl-6-methoxy-1,4-benzoquinone  (cytosol)
   Genes: YP_177738.1

12. 2-Octaprenyl-3-methyl-6-methoxy-1,4-benzoquinone ,NADPH2:oxygen oxidoreductase, EC 1.14.13.-
   NADPH + O2 + H+ + 2-Octaprenyl-3-methyl-6-methoxy-1,4-benzoquinone → 2-Octaprenyl-3-methyl-5-hydroxy-6-methoxy-1,4-benzoquinone + H2O + NADP  (cytosol)

Genes: YP_177738.1, NP_218289.1, YP_177823.1, NP_217465.1, NP_215069.1, NP_215062.1, NP_215056.1, NP_217731.1, NP_215067.1

Subsystem: Ubiquinone and other terpenoid-quinone biosynthesis